One subsystem of Achromobacter xylosoxidans GCA_027529565.1 (cristalzucsd/Achromobacter_xylosoxidans), a genome-scale metabolic model of Achromobacter xylosoxidans: 11 reactions and 23 genes.
The model file names no subsystems; reactions are grouped by the subsystem or pathway that their identifiers have in BiGG, VMH, KEGG or MetaCyc, so a group may be only a fragment of its pathway.

reaction | equation | compartment | EC | gene rule | PMID
Fumarate reductase | Fumarate + 2-Demethylmenaquinol 8 => 2-Demethylmenaquinone 8 + Succinate | cytoplasm | 1.3.99.1 | G_MCZ8389109__46__1 [MCZ8389109.1] or G_MCZ8391614__46__1 [MCZ8391614.1] or G_MCZ8391614__46__1 [MCZ8391614.1] | -
Succinyl-CoA synthetase (ADP-forming) | ATP + Succinate + CoA <=> ADP + Phosphate + Succinyl-CoA | cytoplasm | 6.2.1.5 | G_MCZ8391228__46__1 [MCZ8391228.1] and G_MCZ8391227__46__1 [MCZ8391227.1] | -
Fumarase | Fumarate + H2O <=> L-Malate | cytoplasm | 4.2.1.2 | G_MCZ8388777__46__1 [MCZ8388777.1] or G_MCZ8388777__46__1 [MCZ8388777.1] or G_MCZ8388777__46__1 [MCZ8388777.1] | -
Malate dehydrogenase | NAD+ + L-Malate <=> H+ + Oxaloacetate + NADH | cytoplasm | 1.1.1.37, 1.1.1.299 | G_MCZ8389187__46__1 [MCZ8389187.1] or G_MCZ8390668__46__1 [MCZ8390668.1] or G_MCZ8392221__46__1 [MCZ8392221.1] or G_MCZ8390741__46__1 [MCZ8390741.1] | -
Citrate synthase | Acetyl-CoA + H2O + Oxaloacetate => H+ + Citrate + CoA | cytoplasm | 2.3.3.16, 2.3.3.1, 2.3.3.3 | G_MCZ8390661__46__1 [MCZ8390661.1] | -
Aconitase (half-reaction A, Citrate hydro-lyase) | Citrate <=> H2O + Cis-Aconitate | cytoplasm | 4.2.1.3 | G_MCZ8390077__46__1 [MCZ8390077.1] or G_MCZ8393025__46__1 [MCZ8393025.1] or G_MCZ8390303__46__1 [MCZ8390303.1] | -
Aconitase (half-reaction B, Isocitrate hydro-lyase) | H2O + Cis-Aconitate <=> Isocitrate | cytoplasm | 4.2.1.3 | G_MCZ8390077__46__1 [MCZ8390077.1] or G_MCZ8393025__46__1 [MCZ8393025.1] or G_MCZ8390303__46__1 [MCZ8390303.1] | -
Isocitrate dehydrogenase (NADP) | NADP+ + Isocitrate <=> 2-Oxoglutarate + NADPH + CO2 | cytoplasm | 1.1.1.42 | G_MCZ8389622__46__1 [MCZ8389622.1] or G_MCZ8388963__46__1 [MCZ8388963.1] | -
2-Oxogluterate dehydrogenase | 2-Oxoglutarate + NAD+ + CoA => NADH + CO2 + Succinyl-CoA | cytoplasm | 1.2.1.52, 2.3.1.61, 1.8.1.4, 1.2.4.2 | G_MCZ8390650__46__1 [MCZ8390650.1] or G_MCZ8390649__46__1 [MCZ8390649.1] or (G_MCZ8390648__46__1 [MCZ8390648.1] and G_MCZ8391634__46__1 [MCZ8391634.1] and G_MCZ8393718__46__1 [MCZ8393718.1] and G_MCZ8389861__46__1 [MCZ8389861.1] and G_MCZ8393921__46__1 [MCZ8393921.1]) | -
Malate dehydrogenase (ubiquinone 8 as acceptor) | L-Malate + Ubiquinone-8 => Ubiquinol-8 + Oxaloacetate | cytoplasm | - | G_MCZ8389540__46__1 [MCZ8389540.1] | -
Malate oxidase | O2 + L-Malate => Hydrogen peroxide + Oxaloacetate | cytoplasm | 1.1.5.4 | G_MCZ8389540__46__1 [MCZ8389540.1] | -

Genes: G_MCZ8390661__46__1, G_MCZ8389622__46__1, G_MCZ8388963__46__1, G_MCZ8389109__46__1, G_MCZ8391614__46__1, G_MCZ8389187__46__1, G_MCZ8390668__46__1, G_MCZ8392221__46__1, G_MCZ8390741__46__1, G_MCZ8390650__46__1, G_MCZ8390649__46__1, G_MCZ8390648__46__1, G_MCZ8391634__46__1, G_MCZ8393718__46__1, G_MCZ8389861__46__1, G_MCZ8393921__46__1, G_MCZ8391228__46__1, G_MCZ8391227__46__1, G_MCZ8390077__46__1, G_MCZ8393025__46__1, G_MCZ8390303__46__1, G_MCZ8388777__46__1, G_MCZ8389540__46__1

Subsystem: Citric Acid Cycle